Aflatoxin biosynthesis in Ferrimonas balearica (strain DSM 9799 / CCM 4581 / PAT)
Subsystem of Path2Models BMID000000140271, a genome-scale metabolic model of Ferrimonas balearica (strain DSM 9799 / CCM 4581 / PAT). It holds 1 reaction and 4 genes.
The model assigns no subsystems; reactions are grouped by the KEGG pathway of their KEGG reaction, so a group may be only a fragment of its pathway. Arrows are two-way because the pipeline did not curate directions.

reaction | equation | compartment | EC | gene rule | PMID
Acetyl-CoA:carbon-dioxide ligase (ADP-forming) | H(+) + malonyl-CoA(5-) + ADP + phosphate ⇌ acetyl-CoA(4-) + ATP + bicarbonate | intracellular | 6.4.1.2 | accC or accB or accA or accD | -

Genes: accC, accB, accA, accD